Galactose metabolism in Yarrowia lipolytica
Subsystem of iYali_411 (rhto-GEM), a genome-scale metabolic model of Yarrowia lipolytica. It holds 13 reactions and 10 genes.

1. galactokinase (y000458), EC 2.7.1.6
   ATP + D-galactose -> ADP + alpha-D-galactose 1-phosphate + H+  (cytoplasm)
   Genes: YALI0C13090g
   Note: Reaction included due to orthology and bidirectional BLAST with S. cerevisiae gene, added by getModelFromHomology

2. galactose-1-phosphate uridylyltransferase (y000459), EC 2.7.7.12
   alpha-D-galactose 1-phosphate + H+ + UTP -> diphosphate + UDP-D-galactose  (cytoplasm)
   Genes: YALI0F23947g
   Note: Reaction included due to orthology and bidirectional BLAST with S. cerevisiae gene, added by getModelFromHomology

3. UDPglucose 4-epimerase (y001070), EC 5.1.3.2, 5.1.3.3
   UDP-D-glucose <-> UDP-D-galactose  (cytoplasm)
   Genes: YALI0E26829g
   Note: Reaction included due to orthology and bidirectional BLAST with S. cerevisiae gene, added by getModelFromHomology

4. UDPglucose--hexose-1-phosphate uridylyltransferase (y001071), EC 2.7.7.12
   alpha-D-galactose 1-phosphate + UDP-D-glucose <-> D-glucose 1-phosphate + UDP-D-galactose  (cytoplasm)
   Genes: YALI0F23947g
   Note: Reaction included due to orthology and bidirectional BLAST with S. cerevisiae gene, added by getModelFromHomology

5. phosphoglucomutase (y000888), EC 5.4.2.2
   D-glucose 6-phosphate <-> D-glucose 1-phosphate  (cytoplasm)
   Genes: YALI0E02090g
   Evidence: PMID 18042468, 8119301
   Note: Reaction included due to orthology and bidirectional BLAST with S. cerevisiae gene, added by getModelFromHomology

6. UTP-glucose-1-phosphate uridylyltransferase (y001084), EC 2.7.7.9
   D-glucose 1-phosphate + H+ + UTP <-> diphosphate + UDP-D-glucose  (cytoplasm)
   Genes: YALI0A02310g
   Evidence: PMID 7588797
   Note: Reaction included due to orthology and bidirectional BLAST with S. cerevisiae gene, added by getModelFromHomology

7. hexokinase (D-fructose:ATP) (y000533), EC 2.7.1.1
   ATP + D-fructose -> ADP + D-fructose 6-phosphate + H+  (cytoplasm)
   Genes: YALI0B22308g
   Note: Reaction included due to bidirectional BLAST with S. cerevisiae gene, added by getModelFromHomology

8. phosphofructokinase (y000886), EC 2.7.1.11
   ATP + D-fructose 6-phosphate -> ADP + D-fructose 1,6-bisphosphate + H+  (cytoplasm)
   Genes: YALI0D16357g and YALI0D16357g
   Evidence: PMID 3007939
   Note: Reaction included due to bidirectional BLAST with S. cerevisiae gene, added by getModelFromHomology

9. hexokinase (D-glucose:ATP) (y000534), EC 2.7.1.1, 2.7.1.2
   ATP + D-glucose -> ADP + D-glucose 6-phosphate + H+  (cytoplasm)
   Genes: YALI0B22308g or YALI0E15488g
   Evidence: PMID 6394965
   Note: Reaction included due to bidirectional BLAST with S. cerevisiae gene, added by getModelFromHomology

10. hexokinase (D-mannose:ATP) (y000535), EC 2.7.1.1
   ATP + D-mannose -> ADP + D-mannose 6-phosphate + H+  (cytoplasm)
   Genes: YALI0B22308g
   Note: Reaction included due to bidirectional BLAST with S. cerevisiae gene, added by getModelFromHomology

11. phosphofructokinase (s7p) (y000887), EC 2.7.1.11
   ATP + sedoheptulose 7-phosphate -> ADP + H+ + sedoheptulose 1,7-bisphosphate  (cytoplasm)
   Genes: YALI0D16357g and YALI0D16357g
   Note: Reaction included due to bidirectional BLAST with S. cerevisiae gene, added by getModelFromHomology

12. phosphopentomutase (y000907), EC 5.4.2.2, 5.4.2.7
   alpha-D-ribose 1-phosphate <-> ribose-5-phosphate  (cytoplasm)
   Genes: YALI0E02090g or YALI0E02244g
   Note: Reaction included due to orthology and bidirectional BLAST with S. cerevisiae gene, added by getModelFromHomology

13. sucrose hydrolyzing enxyme (y001024), EC 3.2.1.26
   H2O + sucrose -> D-fructose + D-glucose  (extracellular)
   Genes: YALI0E26719g
   Note: Reaction included due to orthology and bidirectional BLAST with S. cerevisiae gene, added by getModelFromHomology

Genes: YALI0C13090g, YALI0F23947g, YALI0B22308g, YALI0E15488g, YALI0D16357g, YALI0E02090g, YALI0E02244g, YALI0E26719g, YALI0E26829g, YALI0A02310g